# Phosphatidylcholine/Phosphatidylethanolamine Biosynthesis PC(i-15:0/18:3(6Z,9Z,12Z)) | PE(i-15:0/18:3(6Z,9Z,12Z)) (SMP0100147, PW101174)

Organism: Caenorhabditis elegans
Category: Metabolite Pathway / Metabolic

## Description
Phosphatidylcholines (PC) are a class of phospholipids that incorporate a phosphocholine headgroup into a diacylglycerol backbone. They are the most abundant phospholipid in eukaryotic cell membranes and has both structural and signalling roles. In eukaryotes, there exist two phosphatidylcholine biosynthesis pathways: the Kennedy pathway and the methylation pathway. The Kennedy pathway begins with the direct phosphorylation of free choline into phosphocholine followed by conversion into CDP-choline and subsequently phosphatidylcholine. It is the major synthesis route in animals. In the visualization, all enzymes that are dark green in colour are membrane-localized. The first reaction of the Kennedy pathway involves the cytosol-localized enzyme choline/ethanolamine kinase catalyzing the conversion of choline into phosphocholine. Second, choline-phosphate cytidylyltransferase, localized to the endoplasmic reticulum membrane, catalyzes the conversion of phosphocholine to CDP-choline. Last, choline/ethanolaminephosphotransferase catalyzes phosphatidylcholine biosynthesis from CDP-choline. It requires either magnesium or manganese ions as cofactors. A parallel Kennedy pathway forms phosphatidylethanolamine from ethanolamine. Phosphatidylethanolamines (PE) are a class of phospholipids that incorporate a phosphoric acid headgroup into a diacylglycerol backbone. They are the second most abundant phospholipid in eukaryotic cell membranes, and contrary to phosphatidylcholine, they are concentrated with phosphatidylserine in the cell membrane's inner leaflet. Phosphatidylethanolamine is also synthesized from phosphatidylserine at the mitochondrial inner membrane by phosphatidylserine decarboxylase. Phosphatidylserine, itself, is synthesized using a base-exchange reaction with phosphatidylcholine. This reaction is catalyzed by phosphatidylserine synthase which is located in the endoplasmic reticulum membrane.

## Proteins
PhosphatidylSerine SYnthase (pssy-1, Q09643); Phosphocholine CYtidylylTransferase (pcyt-2.1, X5LPX5); Putative choline-phosphate cytidylyltransferase (pcyt-1, P49583); Phosphatidylserine decarboxylase proenzyme, mitochondrial (psd-1, Q10949); Choline/EthanolaminePhosphoTransferase (cept-1, G5EC09); Putative choline kinase B3 (ckb-3, P46560)

## Metabolites
Adenosine diphosphate; Adenosine triphosphate; CDP-Choline; CDP-Ethanolamine; Carbon dioxide; Choline; Cytidine monophosphate; Cytidine triphosphate; DG(i-15:0/18:3(6Z,9Z,12Z)/0:0); Ethanolamine; Hydrogen Ion; L-Serine; O-Phosphoethanolamine; PC(i-15:0/18:3(6Z,9Z,12Z)); PE(i-15:0/18:3(6Z,9Z,12Z)); PS(i-15:0/18:3(6Z,9Z,12Z)); Phosphorylcholine; Pyrophosphate

## Steps
1. Ethanolamine + Adenosine triphosphate => Adenosine diphosphate + Hydrogen Ion + O-Phosphoethanolamine; catalyst: Putative choline kinase B3 (ckb-3); EC 2.7.1.82
2. Cytidine triphosphate + O-Phosphoethanolamine => CDP-Ethanolamine + Pyrophosphate; catalyst: Phosphocholine CYtidylylTransferase (pcyt-2.1); EC 2.7.7.14
3. CDP-Ethanolamine + DG(i-15:0/18:3(6Z,9Z,12Z)/0:0) => Cytidine monophosphate + PE(i-15:0/18:3(6Z,9Z,12Z)); catalyst: Choline/EthanolaminePhosphoTransferase (cept-1)
4. Transport: PE(i-15:0/18:3(6Z,9Z,12Z)) [Endoplasmic Reticulum Membrane] => PE(i-15:0/18:3(6Z,9Z,12Z)) [Mitochondrial Inner Membrane]
5. Transport: PS(i-15:0/18:3(6Z,9Z,12Z)) [Endoplasmic Reticulum Membrane] => PS(i-15:0/18:3(6Z,9Z,12Z)) [Mitochondrial Inner Membrane]
6. PS(i-15:0/18:3(6Z,9Z,12Z)) => PE(i-15:0/18:3(6Z,9Z,12Z)) + Carbon dioxide; catalyst: Phosphatidylserine decarboxylase proenzyme, mitochondrial (psd-1)
7. L-Serine + PC(i-15:0/18:3(6Z,9Z,12Z)) => Choline + PS(i-15:0/18:3(6Z,9Z,12Z)); catalyst: PhosphatidylSerine SYnthase (pssy-1); EC 2.7.8.-
8. Choline + Adenosine triphosphate => Adenosine diphosphate + Phosphorylcholine; catalyst: Putative choline kinase B3 (ckb-3)
9. Cytidine triphosphate + Phosphorylcholine => CDP-Choline + Pyrophosphate; catalyst: Putative choline-phosphate cytidylyltransferase (pcyt-1); EC 2.7.7.15
10. DG(i-15:0/18:3(6Z,9Z,12Z)/0:0) + CDP-Choline => Cytidine monophosphate + Hydrogen Ion + PC(i-15:0/18:3(6Z,9Z,12Z)); catalyst: Choline/EthanolaminePhosphoTransferase (cept-1)

## References
PMID 28978773, PMID 26121959, PMID 9851916, PMID 12758145